CA2 (SystemsBioinformatics/pub-data): Aromatic Compounds Degradation, B Ketoadipate pathway
Organism: an organism or community that the file does not name
6 reactions and 6 genes.
The model file names no subsystems; reactions are grouped by the subsystem or pathway that their identifiers have in BiGG, VMH, KEGG or MetaCyc, so a group may be only a fragment of its pathway.

- O2 + H+ + NADH + Vanillate → H2O + NAD+ + Formaldehyde + 3,4-Dihydroxybenzoate in the cytosol. Vanillateoxygen oxidoreductase  demethylating (EC 1.14.13.82), encoded by BP3712 and BP3722. RHEA: 13021;13022;13023;13024
BioCyc: META:RXN-10891
MetaNetX (MNX) Equation: MNXR5340
KEGG Reaction: R05274
- O2 + 3,4-Dihydroxybenzoate → 2 H+ + Cis,cis-Butadiene-1,2,4-tricarboxylate in the cytosol. Protocatechuate 3 4 dioxygenase (EC 1.13.11.3), no gene assigned. BioCyc: META:PROTOCATECHUATE-34-DIOXYGENASE-RXN
MetaNetX (MNX) Equation: MNXR4119
KEGG Reaction: R01631
RHEA: 10084;10085;10086;10087
UniPathway Reaction: UCR01631;UER00264
- H+ + Cis,cis-Butadiene-1,2,4-tricarboxylate → 4-Carboxymuconolactone in the cytosol. MUCCY kt (EC 5.5.1.2), no gene assigned. RHEA: 23656;23657;23658;23659
KEGG Reaction: R03307
UniPathway Reaction: UCR03307;UER00265
MetaNetX (MNX) Equation: MNXR3655
- H+ + 4-Carboxymuconolactone → CO2 + 5-Oxo-4,5-dihydrofuran-2-acetate in the cytosol. 4CMLCL kt (EC 4.1.1.44), encoded by BP0231. KEGG Reaction: R03470
UniPathway Reaction: UCR03470;UER00266
MetaNetX (MNX) Equation: MNXR228
- H2O + 5-Oxo-4,5-dihydrofuran-2-acetate → H+ + 3-Oxoadipate in the cytosol. 3-oxoadipate enol-lactone hydrolase (EC 3.1.1.24), encoded by BP0225. BioCyc: META:3-OXOADIPATE-ENOL-LACTONASE-RXN
BioPath Reaction: RXN00212
MetaNetX (MNX) Equation: MNXR4008
KEGG Reaction: R02991
RHEA: 10184;10185;10186;10187
UniPathway Reaction: UCR02991;UER00261
- Succinyl-CoA + 3-Oxoadipate → 3-Oxoadipyl-CoA + Succinate in the cytosol. 3-oxoadipate CoA-transferase (EC 2.8.3.6), encoded by BP0221 and BP0222. BioCyc: META:3-OXOADIPATE-COA-TRANSFERASE-RXN
BioPath Reaction: RXN01488
MetaNetX (MNX) Equation: MNXR184
KEGG Reaction: R02990
RHEA: 12048;12049;12050;12051
UniPathway Reaction: UCR02990;UER00262